Pathway: Biosynthesis of amino acids - Rhodococcus sp. WB1
KEGG pathway rhow01230
Organism: Rhodococcus sp. WB1 (Prokaryotes > Bacteria > Actinomycetota > Rhodococcus)
Derived from the reference map by orthology, which does not show that the pathway is active here.
Class: Pathway map

[Valine/isoleucine biosynthesis, pyruvate => valine / 2-oxobutanoate => isoleucine (module M00019, complete in this genome)]
Step 1: Pyruvate => (S)-2-Acetolactate. (S)-2-Acetolactate + CO2 <=> 2 Pyruvate (R00226, EC 2.2.1.6). Catalysed by acetolactate synthase I/II/III large subunit: A4U64_00280, A4U64_08360, A4U64_09555; acetolactate synthase I/III small subunit: A4U64_08365.
Step 2: (S)-2-Acetolactate <=> 3-Hydroxy-3-methyl-2-oxobutanoic acid (R05071, EC 1.1.1.86). Catalysed by ketol-acid reductoisomerase: A4U64_08370.
Step 3: 3-Hydroxy-3-methyl-2-oxobutanoic acid => (R)-2,3-Dihydroxy-3-methylbutanoate. (R)-2,3-Dihydroxy-3-methylbutanoate + NADP+ <=> 3-Hydroxy-3-methyl-2-oxobutanoic acid + NADPH + H+ (R04440, EC 1.1.1.86). Catalysed by ketol-acid reductoisomerase: A4U64_08370.
* Alternative to steps 2-3: (S)-2-Acetolactate => (R)-2,3-Dihydroxy-3-methylbutanoate. (R)-2,3-Dihydroxy-3-methylbutanoate + NADP+ <=> (S)-2-Acetolactate + NADPH + H+ (R04439, EC 1.1.1.86). Catalysed by ketol-acid reductoisomerase: A4U64_08370.
Step 4: (R)-2,3-Dihydroxy-3-methylbutanoate => 3-Methyl-2-oxobutanoic acid. (R)-2,3-Dihydroxy-3-methylbutanoate <=> 3-Methyl-2-oxobutanoic acid + H2O (R04441, EC 4.2.1.9). Catalysed by dihydroxy-acid dehydratase: A4U64_01210, A4U64_08350.
Step 5: 3-Methyl-2-oxobutanoic acid <=> L-Valine. L-Valine + 2-Oxoglutarate <=> 3-Methyl-2-oxobutanoic acid + L-Glutamate (R01214, EC 2.6.1.42). Catalysed by branched-chain amino acid aminotransferase: A4U64_09130.
Step 6: New starting compound: 2-Oxobutanoate => (S)-2-Aceto-2-hydroxybutanoate. Pyruvate + 2-Oxobutanoate <=> (S)-2-Aceto-2-hydroxybutanoate + CO2 (R08648, EC 2.2.1.6). Catalysed by acetolactate synthase I/II/III large subunit: A4U64_00280, A4U64_08360, A4U64_09555; acetolactate synthase I/III small subunit: A4U64_08365.
Step 7: (S)-2-Aceto-2-hydroxybutanoate <=> (R)-3-Hydroxy-3-methyl-2-oxopentanoate (R05069, EC 1.1.1.86). Catalysed by ketol-acid reductoisomerase: A4U64_08370.
Step 8: (R)-3-Hydroxy-3-methyl-2-oxopentanoate => (R)-2,3-Dihydroxy-3-methylpentanoate. (R)-2,3-Dihydroxy-3-methylpentanoate + NADP+ <=> (R)-3-Hydroxy-3-methyl-2-oxopentanoate + NADPH + H+ (R05068, EC 1.1.1.86). Catalysed by ketol-acid reductoisomerase: A4U64_08370.
Step 9: (R)-2,3-Dihydroxy-3-methylpentanoate => (S)-3-Methyl-2-oxopentanoic acid. (R)-2,3-Dihydroxy-3-methylpentanoate <=> (S)-3-Methyl-2-oxopentanoic acid + H2O (R05070, EC 4.2.1.9). Catalysed by dihydroxy-acid dehydratase: A4U64_01210, A4U64_08350.
Step 10: (S)-3-Methyl-2-oxopentanoic acid <=> L-Isoleucine. L-Isoleucine + 2-Oxoglutarate <=> (S)-3-Methyl-2-oxopentanoic acid + L-Glutamate (R02199, EC 2.6.1.42). Catalysed by branched-chain amino acid aminotransferase: A4U64_09130.

[Lysine biosynthesis, succinyl-DAP pathway, aspartate => lysine (module M00016, complete in this genome)]
Step 1: L-Aspartate => 4-Phospho-L-aspartate. ATP + L-Aspartate <=> ADP + 4-Phospho-L-aspartate (R00480, EC 2.7.2.4). Catalysed by aspartate kinase: A4U64_22050.
Step 2: 4-Phospho-L-aspartate => L-Aspartate 4-semialdehyde. L-Aspartate 4-semialdehyde + Orthophosphate + NADP+ <=> 4-Phospho-L-aspartate + NADPH + H+ (R02291, EC 1.2.1.11). Catalysed by aspartate-semialdehyde dehydrogenase: A4U64_22045.
Step 3: L-Aspartate 4-semialdehyde => (2S,4S)-4-Hydroxy-2,3,4,5-tetrahydrodipicolinate. L-Aspartate 4-semialdehyde + Pyruvate <=> (2S,4S)-4-Hydroxy-2,3,4,5-tetrahydrodipicolinate + H2O (R10147, EC 4.3.3.7). Catalysed by 4-hydroxy-tetrahydrodipicolinate synthase: A4U64_04595, A4U64_12920.
Step 4: (2S,4S)-4-Hydroxy-2,3,4,5-tetrahydrodipicolinate => 2,3,4,5-Tetrahydrodipicolinate. 2,3,4,5-Tetrahydrodipicolinate + NAD+ + H2O <=> (2S,4S)-4-Hydroxy-2,3,4,5-tetrahydrodipicolinate + NADH + H+ (R04198, EC 1.17.1.8). Catalysed by 4-hydroxy-tetrahydrodipicolinate reductase: A4U64_12950. Alternatively: 2,3,4,5-Tetrahydrodipicolinate + NADP+ + H2O <=> (2S,4S)-4-Hydroxy-2,3,4,5-tetrahydrodipicolinate + NADPH + H+ (R04199, EC 1.17.1.8). Catalysed by 4-hydroxy-tetrahydrodipicolinate reductase: A4U64_12950.
Step 5: 2,3,4,5-Tetrahydrodipicolinate => N-Succinyl-2-L-amino-6-oxoheptanedioate. Succinyl-CoA + 2,3,4,5-Tetrahydrodipicolinate + H2O <=> CoA + N-Succinyl-2-L-amino-6-oxoheptanedioate (R04365, EC 2.3.1.117). Catalysed by 2,3,4,5-tetrahydropyridine-2,6-dicarboxylate N-succinyltransferase: A4U64_16210.
Step 6: N-Succinyl-2-L-amino-6-oxoheptanedioate => N-Succinyl-LL-2,6-diaminoheptanedioate. N-Succinyl-LL-2,6-diaminoheptanedioate + 2-Oxoglutarate <=> N-Succinyl-2-L-amino-6-oxoheptanedioate + L-Glutamate (R04475, EC 2.6.1.17). Catalysed by acetylornithine/N-succinyldiaminopimelate aminotransferase: A4U64_10460; N-succinyldiaminopimelate aminotransferase: A4U64_18560.
Step 7: N-Succinyl-LL-2,6-diaminoheptanedioate => LL-2,6-Diaminoheptanedioate. N-Succinyl-LL-2,6-diaminoheptanedioate + H2O <=> Succinate + LL-2,6-Diaminoheptanedioate (R02734, EC 3.5.1.18). Catalysed by succinyl-diaminopimelate desuccinylase: A4U64_16205.
Step 8: LL-2,6-Diaminoheptanedioate <=> meso-2,6-Diaminoheptanedioate (R02735, EC 5.1.1.7). Catalysed by diaminopimelate epimerase: A4U64_12735.
Step 9: meso-2,6-Diaminoheptanedioate => L-Lysine. meso-2,6-Diaminoheptanedioate <=> L-Lysine + CO2 (R00451, EC 4.1.1.20). Catalysed by diaminopimelate decarboxylase: A4U64_14505.

[Methionine biosynthesis, aspartate => homoserine => methionine (module M00017, complete in this genome)]
Step 1: L-Aspartate => 4-Phospho-L-aspartate. Reaction R00480 (A4U64_22050), as in step 1 of module M00016.
Step 2: 4-Phospho-L-aspartate => L-Aspartate 4-semialdehyde. Reaction R02291 (A4U64_22045), as in step 2 of module M00016.
Step 3: L-Aspartate 4-semialdehyde => L-Homoserine. L-Homoserine + NAD+ <=> L-Aspartate 4-semialdehyde + NADH + H+ (R01773, EC 1.1.1.3). Catalysed by homoserine dehydrogenase: A4U64_14500. Alternatively: L-Homoserine + NADP+ <=> L-Aspartate 4-semialdehyde + NADPH + H+ (R01775, EC 1.1.1.3). Catalysed by homoserine dehydrogenase: A4U64_14500.
Step 4: L-Homoserine => O-Succinyl-L-homoserine. Succinyl-CoA + L-Homoserine <=> CoA + O-Succinyl-L-homoserine (R01777, EC 2.3.1.46). Catalysed by homoserine O-acetyltransferase/O-succinyltransferase: A4U64_07000.
Step 5: O-Succinyl-L-homoserine => L-Cystathionine. O-Succinyl-L-homoserine + L-Cysteine <=> L-Cystathionine + Succinate (R03260, EC 2.5.1.48). Catalysed by cystathionine gamma-synthase: A4U64_16885.
Step 6: From the product of step 3: L-Homoserine => O-Phospho-L-homoserine. ATP + L-Homoserine <=> ADP + O-Phospho-L-homoserine (R01771, EC 2.7.1.39). Catalysed by homoserine kinase: A4U64_14490.
Step 7: O-Phospho-L-homoserine => L-Cystathionine. Reaction R13363. No gene is listed for this step.
Step 8: L-Cystathionine => L-Homocysteine. L-Cystathionine + H2O <=> L-Homocysteine + Ammonia + Pyruvate (R01286, EC 4.4.1.13). Catalysed by cysteine-S-conjugate beta-lyase: A4U64_19635.
Step 9: L-Homocysteine => L-Methionine. 5-Methyltetrahydrofolate + L-Homocysteine <=> Tetrahydrofolate + L-Methionine (R00946, EC 2.1.1.13). Catalysed by 5-methyltetrahydrofolate--homocysteine methyltransferase: A4U64_11090. Alternatively: 5-Methyltetrahydropteroyltri-L-glutamate + L-Homocysteine <=> Tetrahydropteroyltri-L-glutamate + L-Methionine (R04405, EC 2.1.1.14). Catalysed by 5-methyltetrahydropteroyltriglutamate--homocysteine methyltransferase: A4U64_04960.

[Histidine biosynthesis, PRPP => histidine (module M00026, complete in this genome)]
Step 1: 5-Phospho-alpha-D-ribose 1-diphosphate => 1-(5-Phospho-D-ribosyl)-ATP. 1-(5-Phospho-D-ribosyl)-ATP + Diphosphate <=> ATP + 5-Phospho-alpha-D-ribose 1-diphosphate (R01071, EC 2.4.2.17). Catalysed by ATP phosphoribosyltransferase: A4U64_11065.
Step 2: 1-(5-Phospho-D-ribosyl)-ATP => Phosphoribosyl-AMP. 1-(5-Phospho-D-ribosyl)-ATP + H2O <=> Phosphoribosyl-AMP + Diphosphate (R04035, EC 3.6.1.31). Catalysed by phosphoribosyl-ATP pyrophosphohydrolase: A4U64_11070.
Step 3: Phosphoribosyl-AMP => 5-(5-Phospho-D-ribosylaminoformimino)-1-(5-phosphoribosyl)-imidazole-4-carboxamide. Phosphoribosyl-AMP + H2O <=> 5-(5-Phospho-D-ribosylaminoformimino)-1-(5-phosphoribosyl)-imidazole-4-carboxamide (R04037, EC 3.5.4.19). Catalysed by phosphoribosyl-AMP cyclohydrolase: A4U64_09875.
Step 4: 5-(5-Phospho-D-ribosylaminoformimino)-1-(5-phosphoribosyl)-imidazole-4-carboxamide <=> N-(5'-Phospho-D-1'-ribulosylformimino)-5-amino-1-(5''-phospho-D-ribosyl)-4-imidazolecarboxamide (R04640, EC 5.3.1.16). Catalysed by phosphoribosyl isomerase A: A4U64_09860.
Step 5: N-(5'-Phospho-D-1'-ribulosylformimino)-5-amino-1-(5''-phospho-D-ribosyl)-4-imidazolecarboxamide => D-erythro-1-(Imidazol-4-yl)glycerol 3-phosphate. N-(5'-Phospho-D-1'-ribulosylformimino)-5-amino-1-(5''-phospho-D-ribosyl)-4-imidazolecarboxamide + L-Glutamine <=> D-erythro-1-(Imidazol-4-yl)glycerol 3-phosphate + 1-(5'-Phosphoribosyl)-5-amino-4-imidazolecarboxamide + L-Glutamate (R04558, EC 4.3.2.10). Catalysed by imidazole glycerol-phosphate synthase subunit HisF: A4U64_09870; imidazole glycerol-phosphate synthase subunit HisH: A4U64_09850.
Step 6: D-erythro-1-(Imidazol-4-yl)glycerol 3-phosphate => 3-(Imidazol-4-yl)-2-oxopropyl phosphate. D-erythro-1-(Imidazol-4-yl)glycerol 3-phosphate <=> 3-(Imidazol-4-yl)-2-oxopropyl phosphate + H2O (R03457, EC 4.2.1.19). Catalysed by imidazoleglycerol-phosphate dehydratase: A4U64_09840.
Step 7: 3-(Imidazol-4-yl)-2-oxopropyl phosphate => L-Histidinol phosphate. L-Histidinol phosphate + 2-Oxoglutarate <=> 3-(Imidazol-4-yl)-2-oxopropyl phosphate + L-Glutamate (R03243, EC 2.6.1.9). Catalysed by histidinol-phosphate aminotransferase: A4U64_09540, A4U64_09835, A4U64_23005.
Step 8: L-Histidinol phosphate => L-Histidinol. L-Histidinol phosphate + H2O <=> L-Histidinol + Orthophosphate (R03013, EC 3.1.3.15). Catalysed by histidinol-phosphatase: A4U64_07890.
Step 9: L-Histidinol => L-Histidinal. L-Histidinol + NAD+ <=> L-Histidinal + NADH + H+ (R03012, EC 1.1.1.23). Catalysed by histidinol dehydrogenase: A4U64_09830.
Step 10: L-Histidinal => L-Histidine. L-Histidinal + H2O + NAD+ <=> L-Histidine + NADH + H+ (R01163, EC 1.1.1.23). Catalysed by histidinol dehydrogenase: A4U64_09830.

[Shikimate pathway, phosphoenolpyruvate + erythrose-4P => chorismate (module M00022, complete in this genome)]
Step 1: Phosphoenolpyruvate + D-Erythrose 4-phosphate => 2-Dehydro-3-deoxy-D-arabino-heptonate 7-phosphate. Phosphoenolpyruvate + D-Erythrose 4-phosphate + H2O <=> 2-Dehydro-3-deoxy-D-arabino-heptonate 7-phosphate + Orthophosphate (R01826, EC 2.5.1.54). Catalysed by 3-deoxy-7-phosphoheptulonate synthase: A4U64_09275, A4U64_18590.
Step 2: 2-Dehydro-3-deoxy-D-arabino-heptonate 7-phosphate => 3-Dehydroquinate. 2-Dehydro-3-deoxy-D-arabino-heptonate 7-phosphate <=> 3-Dehydroquinate + Orthophosphate (R03083, EC 4.2.3.4). Catalysed by 3-dehydroquinate synthase: A4U64_11800.
Step 3: 3-Dehydroquinate => 3-Dehydroshikimate. 3-Dehydroquinate <=> 3-Dehydroshikimate + H2O (R03084, EC 4.2.1.10). Catalysed by 3-dehydroquinate dehydratase II: A4U64_26070.
Step 4: 3-Dehydroshikimate => Shikimate. Shikimate + NADP+ <=> 3-Dehydroshikimate + NADPH + H+ (R02413, EC 1.1.1.25). Catalysed by shikimate dehydrogenase: A4U64_14635.
Step 5: Shikimate => Shikimate 3-phosphate. ATP + Shikimate <=> ADP + Shikimate 3-phosphate (R02412, EC 2.7.1.71). Catalysed by shikimate kinase: A4U64_11805.
Step 6: Shikimate 3-phosphate => 5-O-(1-Carboxyvinyl)-3-phosphoshikimate. Phosphoenolpyruvate + Shikimate 3-phosphate <=> Orthophosphate + 5-O-(1-Carboxyvinyl)-3-phosphoshikimate (R03460, EC 2.5.1.19). Catalysed by 3-phosphoshikimate 1-carboxyvinyltransferase: A4U64_07610.
Step 7: 5-O-(1-Carboxyvinyl)-3-phosphoshikimate => Chorismate. 5-O-(1-Carboxyvinyl)-3-phosphoshikimate <=> Chorismate + Orthophosphate (R01714, EC 4.2.3.5). Catalysed by chorismate synthase: A4U64_11810.

[Glycolysis, core module involving three-carbon compounds (module M00002, complete in this genome)]
Step 1: Glycerone phosphate <=> D-Glyceraldehyde 3-phosphate. D-Glyceraldehyde 3-phosphate <=> Glycerone phosphate (R01015, EC 5.3.1.1). Catalysed by triosephosphate isomerase (TIM): A4U64_11595.
Step 2: D-Glyceraldehyde 3-phosphate <=> 3-Phospho-D-glyceroyl phosphate. D-Glyceraldehyde 3-phosphate + Orthophosphate + NAD+ <=> 3-Phospho-D-glyceroyl phosphate + NADH + H+ (R01061, EC 1.2.1.12). Catalysed by glyceraldehyde 3-phosphate dehydrogenase (phosphorylating): A4U64_11605, A4U64_24035.
Step 3: 3-Phospho-D-glyceroyl phosphate <=> 3-Phospho-D-glycerate. ATP + 3-Phospho-D-glycerate <=> ADP + 3-Phospho-D-glyceroyl phosphate (R01512, EC 2.7.2.3). Catalysed by phosphoglycerate kinase: pgk (A4U64_11600).
Step 4: 3-Phospho-D-glycerate <=> 2-Phospho-D-glycerate. 2-Phospho-D-glycerate <=> 3-Phospho-D-glycerate (R01518, EC 5.4.2.11). Catalysed by 2,3-bisphosphoglycerate-dependent phosphoglycerate mutase: A4U64_05330.
Step 5: 2-Phospho-D-glycerate <=> Phosphoenolpyruvate. 2-Phospho-D-glycerate <=> Phosphoenolpyruvate + H2O (R00658, EC 4.2.1.11). Catalysed by enolase 1/2/3: A4U64_16980.
Step 6: Phosphoenolpyruvate => Pyruvate. ATP + Pyruvate <=> ADP + Phosphoenolpyruvate (R00200, EC 2.7.1.40). Catalysed by pyruvate kinase: A4U64_09975, A4U64_10400, A4U64_21045.

[Ornithine biosynthesis, glutamate => ornithine (module M00028, complete in this genome)]
Step 1: L-Glutamate => N-Acetyl-L-glutamate. Acetyl-CoA + L-Glutamate <=> CoA + N-Acetyl-L-glutamate (R00259, EC 2.3.1.1). Catalysed by amino-acid N-acetyltransferase: A4U64_12890; glutamate N-acetyltransferase / amino-acid N-acetyltransferase: A4U64_10450; N-acetylglutamate synthase: A4U64_04650.
Step 2: N-Acetyl-L-glutamate => N-Acetyl-L-glutamate 5-phosphate. ATP + N-Acetyl-L-glutamate <=> ADP + N-Acetyl-L-glutamate 5-phosphate (R02649, EC 2.7.2.8). Catalysed by acetylglutamate kinase: A4U64_10455.
Step 3: N-Acetyl-L-glutamate 5-phosphate => N-Acetyl-L-glutamate 5-semialdehyde. N-Acetyl-L-glutamate 5-semialdehyde + Orthophosphate + NADP+ <=> N-Acetyl-L-glutamate 5-phosphate + NADPH + H+ (R03443, EC 1.2.1.38). Catalysed by N-acetyl-gamma-glutamyl-phosphate reductase: A4U64_10445.
Step 4: N-Acetyl-L-glutamate 5-semialdehyde => N-Acetylornithine. N-Acetylornithine + 2-Oxoglutarate <=> N-Acetyl-L-glutamate 5-semialdehyde + L-Glutamate (R02283, EC 2.6.1.11). Catalysed by acetylornithine/N-succinyldiaminopimelate aminotransferase: A4U64_10460.
Step 5: N-Acetylornithine => L-Ornithine. N-Acetylornithine + L-Glutamate <=> L-Ornithine + N-Acetyl-L-glutamate (R02282, EC 2.3.1.35). Catalysed by glutamate N-acetyltransferase / amino-acid N-acetyltransferase: A4U64_10450.

[Pentose phosphate pathway, non-oxidative phase, fructose-6P => ribose-5P (module M00007, complete in this genome)]
Step 1: D-Fructose 6-phosphate + D-Glyceraldehyde 3-phosphate <=> D-Erythrose 4-phosphate + D-Xylulose 5-phosphate (R01067, EC 2.2.1.1). Catalysed by transketolase: A4U64_11540, A4U64_20415, A4U64_20420.
Step 2: D-Erythrose 4-phosphate + D-Fructose 6-phosphate <=> Sedoheptulose 7-phosphate + D-Glyceraldehyde 3-phosphate. Sedoheptulose 7-phosphate + D-Glyceraldehyde 3-phosphate <=> D-Erythrose 4-phosphate + D-Fructose 6-phosphate (R08575, EC 2.2.1.2). Catalysed by transaldolase: A4U64_11545.
Step 3: Sedoheptulose 7-phosphate + D-Glyceraldehyde 3-phosphate <=> D-Ribose 5-phosphate + D-Xylulose 5-phosphate (R01641, EC 2.2.1.1). Catalysed by transketolase: A4U64_11540, A4U64_20415, A4U64_20420.
Step 4: D-Xylulose 5-phosphate <=> D-Ribulose 5-phosphate. D-Ribulose 5-phosphate <=> D-Xylulose 5-phosphate (R01529, EC 5.1.3.1). Catalysed by ribulose-phosphate 3-epimerase: A4U64_11655, A4U64_17975.
Step 5: D-Ribulose 5-phosphate <=> D-Ribose 5-phosphate. D-Ribose 5-phosphate <=> D-Ribulose 5-phosphate (R01056, EC 5.3.1.6). Catalysed by ribose 5-phosphate isomerase B: A4U64_13855.

[Serine biosynthesis, glycerate-3P => serine (module M00020, complete in this genome)]
Step 1: 3-Phospho-D-glycerate <=> 3-Phosphonooxypyruvate. 3-Phospho-D-glycerate + NAD+ <=> 3-Phosphonooxypyruvate + NADH + H+ (R01513, EC 1.1.1.95). Catalysed by D-3-phosphoglycerate dehydrogenase / 2-oxoglutarate reductase: A4U64_08380.
Step 2: 3-Phosphonooxypyruvate <=> O-Phospho-L-serine. O-Phospho-L-serine + 2-Oxoglutarate <=> 3-Phosphonooxypyruvate + L-Glutamate (R04173, EC 2.6.1.52). Catalysed by phosphoserine aminotransferase: A4U64_18375.
Step 3: O-Phospho-L-serine => L-Serine. O-Phospho-L-serine + H2O <=> L-Serine + Orthophosphate (R00582, EC 3.1.3.3). Catalysed by phosphoserine phosphatase: A4U64_08160.

[Citrate cycle, first carbon oxidation, oxaloacetate => 2-oxoglutarate (module M00010, complete in this genome)]
Step 1: Oxaloacetate + Acetyl-CoA => Citrate. Citrate + CoA <=> Acetyl-CoA + H2O + Oxaloacetate (R00351, EC 2.3.3.1). Catalysed by citrate synthase: A4U64_18340, A4U64_18370.
Step 2: Citrate => Isocitrate. Citrate <=> cis-Aconitate + H2O (R01325, EC 4.2.1.3). Catalysed by aconitate hydratase A / 2-methylisocitrate dehydratase: A4U64_11430. Then: Isocitrate <=> cis-Aconitate + H2O (R01900, EC 4.2.1.3). Catalysed by aconitate hydratase A / 2-methylisocitrate dehydratase: A4U64_11430. Alternatively: Citrate <=> Isocitrate (R01324, EC 4.2.1.3). Catalysed by aconitate hydratase A / 2-methylisocitrate dehydratase: A4U64_11430.
Step 3: Isocitrate => 2-Oxoglutarate. Isocitrate + NADP+ <=> Oxalosuccinate + NADPH + H+ (R01899, EC 1.1.1.42). Catalysed by isocitrate dehydrogenase: A4U64_07010. Then: Oxalosuccinate <=> 2-Oxoglutarate + CO2 (R00268, EC 1.1.1.42). Catalysed by isocitrate dehydrogenase: A4U64_07010. Alternatively: Isocitrate + NADP+ <=> 2-Oxoglutarate + CO2 + NADPH + H+ (R00267, EC 1.1.1.42). Catalysed by isocitrate dehydrogenase: A4U64_07010.

[Proline biosynthesis, glutamate => proline (module M00015, complete in this genome)]
Step 1: L-Glutamate => L-Glutamyl 5-phosphate. ATP + L-Glutamate <=> ADP + L-Glutamyl 5-phosphate (R00239, EC 2.7.2.11). Catalysed by glutamate 5-kinase: A4U64_13585.
Step 2: L-Glutamyl 5-phosphate => L-Glutamate 5-semialdehyde. L-Glutamate 5-semialdehyde + Orthophosphate + NADP+ <=> L-Glutamyl 5-phosphate + NADPH + H+ (R03313, EC 1.2.1.41). Catalysed by glutamate-5-semialdehyde dehydrogenase: A4U64_08475.
Step 3: L-Glutamate 5-semialdehyde => (S)-1-Pyrroline-5-carboxylate. L-Glutamate 5-semialdehyde <=> (S)-1-Pyrroline-5-carboxylate + H2O (R03314). Non-enzymatic.
Step 4: (S)-1-Pyrroline-5-carboxylate => L-Proline. L-Proline + NADP+ <=> (S)-1-Pyrroline-5-carboxylate + NADPH + H+ (R01251, EC 1.5.1.2). Catalysed by pyrroline-5-carboxylate reductase: A4U64_05380.

[Arginine biosynthesis, ornithine => arginine (module M00844, complete in this genome)]
Step 1: Carbamoyl phosphate + L-Ornithine => L-Citrulline. Carbamoyl phosphate + L-Ornithine <=> Orthophosphate + L-Citrulline (R01398, EC 2.1.3.3). Catalysed by ornithine carbamoyltransferase: A4U64_10465.
Step 2: L-Citrulline + L-Aspartate => N-(L-Arginino)succinate. ATP + L-Citrulline + L-Aspartate <=> AMP + Diphosphate + N-(L-Arginino)succinate (R01954, EC 6.3.4.5). Catalysed by argininosuccinate synthase: A4U64_10475.
Step 3: N-(L-Arginino)succinate => L-Arginine + Fumarate. N-(L-Arginino)succinate <=> Fumarate + L-Arginine (R01086, EC 4.3.2.1). Catalysed by argininosuccinate lyase: A4U64_10480.

[Cysteine biosynthesis, homocysteine + serine => cysteine (module M00338, complete in this genome)]
Step 1: L-Serine + L-Homocysteine => L-Cystathionine. L-Serine + L-Homocysteine <=> L-Cystathionine + H2O (R01290, EC 4.2.1.22). Catalysed by cystathionine beta-synthase: A4U64_16890.
Step 2: L-Cystathionine => L-Cysteine. L-Cystathionine + H2O <=> L-Cysteine + Ammonia + 2-Oxobutanoate (R01001, EC 4.4.1.1). Catalysed by cystathionine gamma-lyase: A4U64_08465.

[Tryptophan biosynthesis, chorismate => tryptophan (module M00023, partly present)]
Step 1: Chorismate => Anthranilate. Chorismate + Ammonia <=> Anthranilate + Pyruvate + H2O (R00985, EC 4.1.3.27). Catalysed by anthranilate synthase component I: A4U64_09910. Alternatively: Chorismate + L-Glutamine <=> Anthranilate + Pyruvate + L-Glutamate (R00986, EC 4.1.3.27). Catalysed by anthranilate synthase component I: A4U64_09910.
Step 2: Anthranilate => N-(5-Phospho-D-ribosyl)anthranilate. N-(5-Phospho-D-ribosyl)anthranilate + Diphosphate <=> Anthranilate + 5-Phospho-alpha-D-ribose 1-diphosphate (R01073, EC 2.4.2.18). Catalysed by anthranilate phosphoribosyltransferase: A4U64_09205.
Step 3: N-(5-Phospho-D-ribosyl)anthranilate <=> 1-(2-Carboxyphenylamino)-1-deoxy-D-ribulose 5-phosphate (R03509, EC 5.3.1.24). Catalysed by phosphoribosyl isomerase A: A4U64_09860.
Step 4: 1-(2-Carboxyphenylamino)-1-deoxy-D-ribulose 5-phosphate => Indoleglycerol phosphate. 1-(2-Carboxyphenylamino)-1-deoxy-D-ribulose 5-phosphate <=> Indoleglycerol phosphate + CO2 + H2O (R03508, EC 4.1.1.48). Catalysed by indole-3-glycerol phosphate synthase: A4U64_09920.
Step 5: Indoleglycerol phosphate => L-Tryptophan. L-Serine + Indoleglycerol phosphate <=> L-Tryptophan + D-Glyceraldehyde 3-phosphate + H2O (R02722, EC 4.2.1.20). Catalysed by tryptophan synthase alpha chain: A4U64_09930; tryptophan synthase beta chain: A4U64_09925; tryptophan synthase beta chain: A4U64_15870.

[Phenylalanine biosynthesis, chorismate => phenylpyruvate => phenylalanine (module M00024, partly present)]
Step 1: Chorismate <=> Prephenate (R01715, EC 5.4.99.5). Catalysed by chorismate mutase: A4U64_09525, A4U64_09620, A4U64_09660, A4U64_14875, A4U64_17790.
Step 2: Prephenate => Phenylpyruvate. Prephenate <=> Phenylpyruvate + H2O + CO2 (R01373, EC 4.2.1.51). Catalysed by prephenate dehydratase: A4U64_23780.
Step 3: Phenylpyruvate => L-Phenylalanine. L-Phenylalanine + 2-Oxoglutarate <=> Phenylpyruvate + L-Glutamate (R00694, EC 2.6.1.9). Catalysed by histidinol-phosphate aminotransferase: A4U64_09540, A4U64_09835, A4U64_23005.

[Tyrosine biosynthesis, chorismate => HPP => tyrosine (module M00025, partly present)]
Step 1: Chorismate => Prephenate. Reaction R01715 (A4U64_09525, A4U64_09620, A4U64_09660, A4U64_14875, A4U64_17790), as in step 1 of module M00024.
Step 2: Prephenate => 3-(4-Hydroxyphenyl)pyruvate. Prephenate + NAD+ <=> 3-(4-Hydroxyphenyl)pyruvate + CO2 + NADH + H+ (R01728, EC 1.3.1.12). Catalysed by prephenate dehydrogenase: A4U64_22925.
Step 3: 3-(4-Hydroxyphenyl)pyruvate => L-Tyrosine. L-Tyrosine + 2-Oxoglutarate <=> 3-(4-Hydroxyphenyl)pyruvate + L-Glutamate (R00734, EC 2.6.1.9). Catalysed by histidinol-phosphate aminotransferase: A4U64_09540, A4U64_09835, A4U64_23005.

[Isoleucine biosynthesis, pyruvate => 2-oxobutanoate (module M00535, partly present)]
Step 1: Pyruvate => (R)-2-Methylmalate. Reaction R07399. No gene is listed for this step.
Step 2: (R)-2-Methylmalate => 2-Methylmaleate. (R)-2-Methylmalate <=> 2-Methylmaleate + H2O (R03896, EC 4.2.1.35). Catalysed by 3-isopropylmalate/(R)-2-methylmalate dehydratase large subunit: A4U64_08430, A4U64_24050; 3-isopropylmalate/(R)-2-methylmalate dehydratase small subunit: A4U64_08435, A4U64_24055.
Step 3: 2-Methylmaleate => D-erythro-3-Methylmalate. 2-Methylmaleate + H2O <=> D-erythro-3-Methylmalate (R03898, EC 4.2.1.35). Catalysed by 3-isopropylmalate/(R)-2-methylmalate dehydratase large subunit: A4U64_08430, A4U64_24050; 3-isopropylmalate/(R)-2-methylmalate dehydratase small subunit: A4U64_08435, A4U64_24055.
Step 4: D-erythro-3-Methylmalate => 2-Oxobutanoate. 2-Oxobutanoate + CO2 + NADH + H+ <=> D-erythro-3-Methylmalate + NAD+ (R00994, EC 1.1.1.85). Catalysed by 3-isopropylmalate dehydrogenase: A4U64_08385, A4U64_10120.

[Formaldehyde assimilation, ribulose monophosphate pathway (module M00345, partly present)]
Step 1: D-Ribulose 5-phosphate + Formaldehyde <=> D-arabino-Hex-3-ulose 6-phosphate. Reaction R05338. No gene is listed for this step.
Step 2: D-arabino-Hex-3-ulose 6-phosphate <=> D-Fructose 6-phosphate. Reaction R05339. No gene is listed for this step.
Step 3: D-Fructose 6-phosphate <=> D-Fructose 1,6-bisphosphate. ATP + D-Fructose 6-phosphate <=> ADP + D-Fructose 1,6-bisphosphate (R00756, EC 2.7.1.11). Catalysed by 6-phosphofructokinase 2: A4U64_11665; ATP-dependent phosphofructokinase / diphosphate-dependent phosphofructokinase: A4U64_08320.
Step 4: D-Fructose 1,6-bisphosphate <=> D-Glyceraldehyde 3-phosphate. D-Fructose 1,6-bisphosphate <=> Glycerone phosphate + D-Glyceraldehyde 3-phosphate (R01068, EC 4.1.2.13). Catalysed by fructose-bisphosphate aldolase, class II: A4U64_04140.

[Further reactions]
* L-Threonine => 2-Oxobutanoate. L-Threonine <=> 2-Oxobutanoate + Ammonia (R00996, EC 4.3.1.19). Catalysed by threonine dehydratase: A4U64_09565.
* L-Methionine => S-Adenosyl-L-methionine. Orthophosphate + Diphosphate + S-Adenosyl-L-methionine <=> ATP + L-Methionine + H2O (R00177, EC 2.5.1.6). Catalysed by S-adenosylmethionine synthetase: A4U64_11695.
* S-Adenosyl-L-homocysteine => S-Ribosyl-L-homocysteine. S-Adenosyl-L-homocysteine + H2O <=> S-Ribosyl-L-homocysteine + Adenine (R00194, EC 3.2.2.9). Catalysed by adenosylhomocysteine nucleosidase: A4U64_08085.
* O-Phospho-L-homoserine => L-Threonine. O-Phospho-L-homoserine + H2O <=> L-Threonine + Orthophosphate (R01466, EC 4.2.3.1). Catalysed by threonine synthase: A4U64_14495.
* L-Arogenate => L-Phenylalanine. L-Arogenate <=> L-Phenylalanine + H2O + CO2 (R00691, EC 4.2.1.51). Catalysed by prephenate dehydratase: A4U64_23780.
* L-Serine => O-Acetyl-L-serine. L-Serine + Acetyl-CoA <=> O-Acetyl-L-serine + CoA (R00586, EC 2.3.1.30). Catalysed by serine O-acetyltransferase: A4U64_02015, A4U64_17085.
* D-Ribose 5-phosphate => 5-Phospho-alpha-D-ribose 1-diphosphate. ATP + D-Ribose 5-phosphate <=> AMP + 5-Phospho-alpha-D-ribose 1-diphosphate (R01049, EC 2.7.6.1). Catalysed by ribose-phosphate pyrophosphokinase: A4U64_17230.
* L-Aspartate 4-semialdehyde => L-2,4-Diaminobutanoate. L-Glutamate + L-Aspartate 4-semialdehyde <=> 2-Oxoglutarate + L-2,4-Diaminobutanoate (R06977, EC 2.6.1.76). Catalysed by diaminobutyrate-2-oxoglutarate transaminase: A4U64_13565.
* Pyruvate => Oxaloacetate. ATP + Pyruvate + HCO3- <=> ADP + Orthophosphate + Oxaloacetate (R00344, EC 6.4.1.1). Catalysed by pyruvate carboxylase: A4U64_13505.
* 3-Methyl-2-oxobutanoic acid => alpha-Isopropylmalate. alpha-Isopropylmalate + CoA <=> Acetyl-CoA + 3-Methyl-2-oxobutanoic acid + H2O (R01213, EC 2.3.3.13). Catalysed by 2-isopropylmalate synthase: A4U64_22065.
* alpha-Isopropylmalate => (2R,3S)-3-Isopropylmalate. (2R,3S)-3-Isopropylmalate <=> alpha-Isopropylmalate (R10170, EC 4.2.1.33). Catalysed by 3-isopropylmalate/(R)-2-methylmalate dehydratase large subunit: A4U64_08430, A4U64_24050; 3-isopropylmalate/(R)-2-methylmalate dehydratase small subunit: A4U64_08435, A4U64_24055.
* (2R,3S)-3-Isopropylmalate => 4-Methyl-2-oxopentanoate. (2R,3S)-3-Isopropylmalate + NAD+ <=> 4-Methyl-2-oxopentanoate + CO2 + NADH + H+ (R10052, EC 1.1.1.85). Catalysed by 3-isopropylmalate dehydrogenase: A4U64_08385, A4U64_10120.
* L-Aspartate => L-Asparagine. ATP + L-Aspartate + L-Glutamine + H2O <=> AMP + Diphosphate + L-Asparagine + L-Glutamate (R00578, EC 6.3.5.4). Catalysed by asparagine synthase (glutamine-hydrolysing): A4U64_09165, A4U64_12100, A4U64_26860.
* L-Glutamate => L-Glutamine. ATP + L-Glutamate + Ammonia <=> ADP + Orthophosphate + L-Glutamine (R00253, EC 6.3.1.2). Catalysed by glutamine synthetase: A4U64_02635, A4U64_09030, A4U64_09085, A4U64_13715, A4U64_15370.
* L-Glutamine => L-Glutamate. 2 L-Glutamate + NADP+ <=> L-Glutamine + 2-Oxoglutarate + NADPH + H+ (R00114, EC 1.4.1.13). Catalysed by glutamate synthase (NADPH) large chain: A4U64_09945, A4U64_24255; glutamate synthase (NADPH) small chain: gltD (A4U64_09950), gltD (A4U64_24250).
* Glycine <=> L-Serine. 5,10-Methylenetetrahydrofolate + Glycine + H2O <=> Tetrahydrofolate + L-Serine (R00945, EC 2.1.2.1). Catalysed by glycine hydroxymethyltransferase: A4U64_16825.
* L-Serine => Pyruvate. L-Serine <=> Pyruvate + Ammonia (R00220, EC 4.3.1.19). Catalysed by threonine dehydratase: A4U64_09565.
* 2-Oxoglutarate <=> L-Glutamate. L-Alanine + 2-Oxoglutarate <=> Pyruvate + L-Glutamate (R00258, EC 2.6.1.2). Catalysed by alanine-synthesizing transaminase: A4U64_03785.
* (S)-1-Pyrroline-5-carboxylate => L-Proline. L-Proline + NAD+ <=> (S)-1-Pyrroline-5-carboxylate + NADH + H+ (R01248, EC 1.5.1.2). Catalysed by pyrroline-5-carboxylate reductase: A4U64_05380.
* L-Histidinol => L-Histidine. L-Histidinol + 2 NAD+ + H2O <=> L-Histidine + 2 NADH + 2 H+ (R01158, EC 1.1.1.23). Catalysed by histidinol dehydrogenase: A4U64_09830.
* L-Leucine <=> 4-Methyl-2-oxopentanoate. L-Leucine + 2-Oxoglutarate <=> 4-Methyl-2-oxopentanoate + L-Glutamate (R01090, EC 2.6.1.42). Catalysed by branched-chain amino acid aminotransferase: A4U64_09130.

[Modules complete in this genome]
* Valine/isoleucine biosynthesis, pyruvate => valine / 2-oxobutanoate => isoleucine (M00019)
* Serine biosynthesis, glycerate-3P => serine (M00020)
* Cysteine biosynthesis, serine => cysteine (M00021)
* Shikimate pathway, phosphoenolpyruvate + erythrose-4P => chorismate (M00022)
* Histidine biosynthesis, PRPP => histidine (M00026)
* Ornithine biosynthesis, glutamate => ornithine (M00028)
* Ectoine biosynthesis, aspartate => ectoine (M00033)
* Cysteine biosynthesis, homocysteine + serine => cysteine (M00338)
* Citrate cycle, first carbon oxidation, oxaloacetate => 2-oxoglutarate (M00010)
* Glycolysis, core module involving three-carbon compounds (M00002)
* PRPP biosynthesis, ribose-5P => PRPP (M00005)
* Pentose phosphate pathway, non-oxidative phase, fructose-6P => ribose-5P (M00007)
* Proline biosynthesis, glutamate => proline (M00015)
* Lysine biosynthesis, succinyl-DAP pathway, aspartate => lysine (M00016)
* Methionine biosynthesis, aspartate => homoserine => methionine (M00017)
* Threonine biosynthesis, aspartate => homoserine => threonine (M00018)
* Isoleucine biosynthesis, threonine => 2-oxobutanoate => isoleucine (M00570)
* Leucine biosynthesis, 2-oxoisovalerate => 2-oxoisocaproate (M00432)
* Arginine biosynthesis, ornithine => arginine (M00844)
